AGORA2 Bacillus cereus BDRD ST196: Purine catabolism
Organism: Bacillus cereus BDRD ST196
16 reactions and 33 genes.

1. 5aizc decarboxylase (5AIZCDC), EC 4.1.1.21
   5-amino-1-(5-phospho-D-ribosyl)imidazole-4-carboxylate + H+ -> 5-amino-1-(5-phospho-D-ribosyl)imidazole + CO2  (cytosol)
   Genes: (BCERE0014_RS01465 and BCERE0014_RS01460) or BCERE0014_RS01460 or BCERE0014_RS01465

2. 5-Hydroxyisourate amidohydrolase (5HISAH)
   5-Hydroxyisourate + H2O <-> 5-Hydroxy-2-oxo-4-ureido-2,5-dihydro-1H-imidazole-5-carboxylate + H+  (cytosol)
   Genes: WP_002034506.1 or WP_033707133.1 or BCERE0014_RS17725

3. adenosine hydrolase (ADNUC), EC 3.2.2.8
   Adenosine + H2O -> Adenine + D-ribose  (cytosol)
   Genes: BCERE0014_RS10580 or BCERE0014_RS16525 or BCERE0014_RS12165 or BCERE0014_RS08115 or WP_002013369.1 or BCERE0014_RS12585 or BCERE0014_RS23795 or WP_002034741.1

4. Purine-Nucleoside Phosphorylase (Deoxyadenosine) (PUNP2), EC 2.4.2.1
   2-deoxyadenosine + phosphate <-> 2-Deoxy-D-ribose 1-phosphate + Adenine  (cytosol)
   Genes: (BCERE0014_RS18595 or BCERE0014_RS22760 or BCERE0014_RS06595) or (WP_000110704.1 or WP_001078443.1)

5. Purine-Nucleoside Phosphorylase (Deoxyguanosine) (PUNP4), EC 2.4.2.1, 2.4.2.4
   Deoxyguanosine + phosphate <-> 2-Deoxy-D-ribose 1-phosphate + Guanine  (cytosol)
   Genes: (BCERE0014_RS18595 or BCERE0014_RS22760 or BCERE0014_RS06595) or (WP_000110704.1 or WP_001078443.1)

6. Purine-Nucleoside Phosphorylase (Deoxyinosine) (PUNP6), EC 2.4.2.1, 2.4.2.4
   Deoxyinosine + phosphate <-> 2-Deoxy-D-ribose 1-phosphate + Hypoxanthine  (cytosol)
   Genes: (BCERE0014_RS18595 or BCERE0014_RS06595 or BCERE0014_RS22760) or (WP_000110704.1 or WP_001078443.1)

7. Purine-Nucleoside Phosphorylase (Inosine) (PUNP5), EC 2.4.2.1, 2.4.2.15
   Inosine + phosphate <-> Hypoxanthine + alpha-D-Ribose 1-phosphate  (cytosol)
   Genes: (BCERE0014_RS18595 or BCERE0014_RS22760 or BCERE0014_RS06595) or (WP_001078443.1 or WP_000110704.1) or WP_002034160.1

8. Purine nucleoside:orthophosphate ribosyltransferase (PNSDOPRT)
   Nebularine + phosphate <-> Purine + alpha-D-Ribose 1-phosphate  (cytosol)
   Genes: WP_000110704.1 or WP_001078443.1

9. Purine-Nucleoside Phosphorylase (Guanosine) (PUNP3), EC 2.4.2.1, 2.4.2.15
   Guanosine + phosphate <-> Guanine + alpha-D-Ribose 1-phosphate  (cytosol)
   Genes: (BCERE0014_RS22760 or BCERE0014_RS06595 or BCERE0014_RS18595) or (WP_000110704.1 or WP_001078443.1) or WP_002034160.1

10. Urate-3-ribonucleoside:orthophosphate D-ribosyltransferase (URNRT)
   phosphate + Urate-3-ribonucleoside <-> alpha-D-Ribose 1-phosphate + Urate  (cytosol)
   Genes: BCERE0014_RS18600 or BCERE0014_RS25465 or WP_016100665.1 or WP_002165965.1

11. Allantoate amidinohydrolase (ALLTAH), EC 3.5.3.4
   allantoate + H2O <-> (-)-Ureidoglycolate + Urea  (cytosol)
   Genes: WP_033709347.1

12. Ureidoglycine aminohydrolase (URDGLYAH), EC 3.5.3.26
   H2O + Ureidoglycine <-> Ammonium + (-)-Ureidoglycolate  (cytosol)
   Genes: WP_002033430.1 or WP_002033436.1

13. 5-Nucleotidase (IMP) (NTD11), EC 3.1.3.5, 3.1.3.99
   H2O + IMP -> Inosine + phosphate  (cytosol)
   Genes: BCERE0014_RS18525

14. 5-Ureido-4-imidazole carboxylate hydrolase (UICH)
   5-Ureido-4-imidazole carboxylate + H2O + 2 H+ <-> 4-Amino-5-imidazolecarboxylic acid + CO2 + Ammonium  (cytosol)
   Genes: WP_002033436.1 or WP_002033430.1

15. xanthine phosphoribosyltransferase (XPPT), EC 2.4.2.22, 2.4.2.8
   5-Phospho-alpha-D-ribose 1-diphosphate + Xanthine -> Diphosphate + Xanthosine 5-phosphate  (cytosol)
   Genes: (BCERE0014_RS00160 or BCERE0014_RS22305 or BCERE0014_RS26390) or (BCERE0014_RS07100 or WP_002030831.1)

16. Xanthine:Oxygen Oxidoreductase (r0504), EC 1.17.3.2
   H2O + O2 + Xanthine -> Hydrogen peroxide + Urate  (cytosol)
   Genes: WP_002033560.1